A KEGG organism pathway
Organism: Corynebacterium diphtheriae BH8 (Prokaryotes > Bacteria > Actinomycetota > Corynebacterium)
Derived from the reference map by orthology, which does not show that the pathway is active here.

Reaction sequence 1
(1) Starch => D-Glucose 1-phosphate. Starch + Orthophosphate <=> Amylose + D-Glucose 1-phosphate (R02111, EC 2.4.1.1). Catalysed by glycogen phosphorylase: glgP (CDBH8_1539); 4-alpha-glucanotransferase: malQ (CDBH8_1698); pullulanase: CDBH8_0854.
(2) D-Glucose 1-phosphate <=> D-Glucose 6-phosphate (R08639, EC 5.4.2.2). Catalysed by phosphoglucomutase: pgm (CDBH8_1846).

Reaction sequence 2 (genes listed for only part of it)
(1) D-Glucose 1-phosphate => ADP-glucose. ATP + D-Glucose 1-phosphate <=> Diphosphate + ADP-glucose (R00948, EC 2.7.7.27). Catalysed by glucose-1-phosphate adenylyltransferase: glgC (CDBH8_0961).
(2) ADP-glucose => Amylose. Reaction R02421. No gene is listed for this step.
(3) Amylose <=> Starch (R02110, EC 2.4.1.18). Catalysed by 1,4-alpha-glucan branching enzyme: glgB (CDBH8_1042).
(4) Starch => Maltodextrin. Starch + n H2O <=> (n+1) Maltodextrin (R11261, EC 3.2.1.68). Catalysed by isoamylase: glgX (CDBH8_1558).
(5) Maltodextrin <=> 1-alpha-D-[(1->4)-alpha-D-Glucosyl](n-1)-alpha-D-glucopyranoside. Reaction R01824. No gene is listed for this step.
(6) 1-alpha-D-[(1->4)-alpha-D-Glucosyl](n-1)-alpha-D-glucopyranoside => alpha,alpha-Trehalose. Reaction R11256. No gene is listed for this step.

Further reactions
  D-Glucose 1-phosphate => UDP-glucose. UTP + D-Glucose 1-phosphate <=> Diphosphate + UDP-glucose (R00289, EC 2.7.7.9). Catalysed by UTP--glucose-1-phosphate uridylyltransferase: galU (CDBH8_0820).
  D-Glucose => D-Glucose 6-phosphate. ATP + D-Glucose <=> ADP + D-Glucose 6-phosphate (R00299, EC 2.7.1.2). Catalysed by glucokinase: CDBH8_0471, glk (CDBH8_1605).
  D-Glucose 6-phosphate <=> D-Fructose 6-phosphate (R00771, EC 5.3.1.9). Catalysed by glucose-6-phosphate isomerase: pgi (CDBH8_0789).
  UDP-glucose + D-Glucose 6-phosphate => alpha,alpha'-Trehalose 6-phosphate. UDP-glucose + alpha-D-Glucose 6-phosphate <=> UDP + alpha,alpha'-Trehalose 6-phosphate (R02737, EC 2.4.1.15). Catalysed by trehalose 6-phosphate synthase: otsA (CDBH8_1920).
  alpha,alpha'-Trehalose 6-phosphate => alpha,alpha-Trehalose. alpha,alpha'-Trehalose 6-phosphate + H2O <=> alpha,alpha-Trehalose + Orthophosphate (R02778, EC 3.1.3.12). Catalysed by trehalose 6-phosphate phosphatase: otsB (CDBH8_1922).
  D-Glucose 1-phosphate + ADP-glucose => alpha-Maltose 1-phosphate. ADP-glucose + D-Glucose 1-phosphate <=> ADP + alpha-Maltose 1-phosphate (R11530, EC 2.4.1.342). Catalysed by alpha-maltose-1-phosphate synthase: glgA (CDBH8_0960).
  alpha-Maltose 1-phosphate => Amylose. alpha-Maltose 1-phosphate + Amylose(n) <=> Orthophosphate + Amylose(n+2) (R09994, EC 2.4.99.16). Catalysed by starch synthase (maltosyl-transferring): glgE (CDBH8_1043).
  Maltose => D-Glucose. Maltose + H2O <=> 2 D-Glucose (R00028, EC 3.2.1.20). Catalysed by alpha-glucosidase: CDBH8_0484.
  Maltose => D-Glucose + Amylose. Amylose + n D-Glucose <=> n Maltose (R05196, EC 2.4.1.25). Catalysed by 4-alpha-glucanotransferase: malQ.
  Sucrose => D-Glucose + D-Fructose. Sucrose + H2O <=> D-Fructose + D-Glucose (R00801, EC 3.2.1.20, 3.2.1.26). Catalysed by alpha-glucosidase: CDBH8_0484; beta-fructofuranosidase: CDBH8_0958, scrB (CDBH8_2203).
  D-Fructose => D-Fructose 6-phosphate. ATP + D-Fructose <=> ADP + D-Fructose 6-phosphate (R00760, EC 2.7.1.4). Catalysed by fructokinase: CDBH8_2202.
  Sucrose => Sucrose 6-phosphate. Sucrose + Protein N(pi)-phospho-L-histidine <=> Sucrose 6-phosphate + Protein histidine (R00811, EC 2.7.1.211). Catalysed by sucrose PTS system EIIBCA or EIIBC component: scrA (CDBH8_2204).
  Sucrose 6-phosphate => D-Fructose + D-Glucose 6-phosphate. Sucrose 6-phosphate + H2O <=> D-Fructose + D-Glucose 6-phosphate (R03921, EC 3.2.1.26). Catalysed by beta-fructofuranosidase: CDBH8_0958, scrB.

Name of this pathway: Starch and sucrose metabolism - Corynebacterium diphtheriae BH8
KEGG pathway cdb00500
Class: Metabolism > Carbohydrate metabolism

Modules complete in this genome
  Glycogen degradation, glycogen => glucose-6P (M00855)
